Lactobacillus salivarius JCM1046 (Tjmoutinho/Lactobacillus): Glycine, serine and threonine metabolism
Organism: Ligilactobacillus salivarius
17 reactions and 21 genes.
The model file names no subsystems; reactions are grouped by the subsystem or pathway that their identifiers have in BiGG, VMH, KEGG or MetaCyc, so a group may be only a fragment of its pathway.

1. ATP:L-aspartate 4-phosphotransferase (rxn00337_c), EC 2.7.2.4
   ATP + L-Aspartate <=> ADP + 4-Phospho-L-aspartate  (cytosol)
   Genes: 1624_._19_._peg_._1027

2. L-Aspartate-4-semialdehyde:NADP+ oxidoreductase (phosphorylating) (rxn01643_c), EC 1.2.1.11
   NADPH + H+ + 4-Phospho-L-aspartate => NADP + Phosphate + L-Aspartate4-semialdehyde  (cytosol)
   Genes: 1624_._19_._peg_._290 or 1624_._19_._peg_._290

3. L-Homoserine:NAD+ oxidoreductase (rxn01301_c), EC 1.1.1.3
   NAD + L-Homoserine <=> NADH + H+ + L-Aspartate4-semialdehyde  (cytosol)
   Genes: 1624_._19_._peg_._1551 or 1624_._19_._peg_._1551

4. L-Homoserine:NADP+ oxidoreductase (rxn01302_c), EC 1.1.1.3
   NADP + L-Homoserine <=> NADPH + H+ + L-Aspartate4-semialdehyde  (cytosol)
   Genes: 1624_._19_._peg_._1551 or 1624_._19_._peg_._1551

5. ATP:(R)-glycerate 3-phosphotransferase (rxn01102_c), EC 2.7.1.31
   ATP + Glycerate <=> ADP + H+ + 3-Phosphoglycerate  (cytosol)
   Genes: 1624_._19_._peg_._1744 or 1624_._19_._peg_._1705

6. 3-Phospho-D-glycerate:NAD+ 2-oxidoreductase (rxn01101_c), EC 1.1.1.95
   NAD + 3-Phosphoglycerate <=> NADH + H+ + 3-Phosphonooxypyruvate  (cytosol)
   Genes: 1624_._19_._peg_._1068 or 1624_._19_._peg_._135

7. 3-Phosphoserine:2-oxoglutarate aminotransferase (rxn02914_c), EC 2.6.1.52
   2-Oxoglutarate + phosphoserine <=> L-Glutamate + 3-Phosphonooxypyruvate  (cytosol)
   Genes: 1624_._19_._peg_._134

8. ATP:L-homoserine O-phosphotransferase (rxn01300_c), EC 2.7.1.39
   ATP + L-Homoserine <=> ADP + H+ + O-Phospho-L-homoserine  (cytosol)
   Genes: 1624_._19_._peg_._1550

9. O-phospho-L-homoserine phosphate-lyase (adding water;L-threonine-forming) (rxn01069_c), EC 4.2.3.1, 4.2.99.2
   H2O + O-Phospho-L-homoserine => Phosphate + L-Threonine  (cytosol)
   Genes: 1624_._19_._peg_._1553

10. L-Arginine:glycine amidinotransferase (rxn00404_c), EC 2.1.4.1
   Glycine + L-Arginine <=> Ornithine + Glycocyamine  (cytosol)
   Genes: 1624_._19_._peg_._1934 or 1624_._19_._peg_._2000

11. rxn12191 (rxn12191_c), EC 1.1.1.-, 1.1.1.1
   NADP + Choline <=> NADPH + H+ + Betaine aldehyde  (cytosol)
   Genes: 1624_._19_._peg_._1753 or 1624_._19_._peg_._1826 or 1624_._19_._peg_._1946

12. choline dehydrogenase (rxn10770_c), EC 1.1.1.1
   NAD + Choline <=> NADH + H+ + Betaine aldehyde  (cytosol)
   Genes: 1624_._19_._peg_._1753 or 1624_._19_._peg_._1826 or 1624_._19_._peg_._1946

13. L-cystathionine cysteine-lyase (deaminating; 2-oxobutanoate-forming) (rxn00742_c), EC 4.4.1.1
   H2O + Cystathionine => NH3 + L-Cysteine + 2-Oxobutyrate  (cytosol)
   Genes: 1624_._19_._peg_._31

14. L-serine hydro-lyase (adding hydrogen sulfide, L-cysteine-forming) (rxn05909_c), EC 4.2.1.22
   L-Serine + H+ + H2S <=> H2O + L-Cysteine  (cytosol)
   Genes: 1624_._19_._peg_._30

15. L-serine ammonia-lyase (rxn00165_c), EC 4.2.1.13, 4.3.1.17, 4.3.1.19
   L-Serine => NH3 + Pyruvate  (cytosol)
   Genes: 1624_._19_._peg_._1983 and 1624_._19_._peg_._1984

16. 5,10-Methylenetetrahydrofolate:glycine hydroxymethyltransferase (rxn00692_c), EC 2.1.2.1
   H2O + Glycine + 5-10-Methylenetetrahydrofolate <=> L-Serine + Tetrahydrofolate  (cytosol)
   Genes: 1624_._19_._peg_._876

17. S-aminomethyldihydrolipoylprotein:(6S)-tetrahydrofolate aminomethyltransferase (ammonia-forming) (rxn06600_c), EC 2.1.2.10
   Tetrahydrofolate + S-Aminomethyldihydrolipoylprotein => NH3 + 5-10-Methylenetetrahydrofolate + Dihydrolipolprotein  (cytosol)
   Genes: 1624_._19_._peg_._694